AGORA2 Campylobacter coli 2680: Methane metabolism
Organism: Campylobacter coli 2680
3 reactions and 2 genes.

- alpha,beta-Dihydroxyethyl-ThDP + formaldehyde <=> glycerone + H+ + Thiamine diphosphate in the cytosol. alpha,beta-Dihydroxyethyl-TPP:formaldehyde glycolaldehydetransferase, encoded by WP_002778183.1.
- formaldehyde + D-xylulose 5-phosphate(2-) <=> glycerone + Glyceraldehyde 3-phosphate in the cytosol. D-Xylulose-5-phosphate:formaldehyde glycolaldehydetransferase, encoded by WP_002778183.1.
- 5,10-Methylenetetrahydromethanopterin + NADP+ <=> 5,10-Methenyl-5,6,7,8-tetrahydromethanopterin + NADPH in the cytosol. 5,10-Methylenetetrahydromethanopterin: NADP+ Oxidoreductase, encoded by FOC43_RS00105 [WP_002779346.1].

Genes: WP_002778183.1, FOC43_RS00105